One subsystem of Lachnobacterium_bovis_NK4B19_[LacbovNK4B19_FD]-draft (thh32/MiMiC2), a genome-scale metabolic model of Lachnobacterium bovis NK4B19: 5 reactions and 6 genes.

1. L-Glutamine amidohydrolase, EC 6.3.5.5, 2.7.2.9
   H2O + L-Glutamine → L-Glutamate + NH3  (cytosol)
   Genes: scaffold00001_50306_49704 and scaffold00006_29102_25986 and scaffold00006_30172_29120

2. Carbamoyl-phosphate:L-ornithine carbamoyltransferase, EC 2.1.3.3
   Carbamoylphosphate + Ornithine ⇌ Phosphate + H+ + Citrulline  (cytosol)
   Genes: scaffold00004_49039_49992

3. L-glutamate-5-semialdehyde:NADP+ 5-oxidoreductase (phosphorylating), EC 1.2.1.41
   H+ + NADPH + L-Glutamyl 5-phosphate → Phosphate + NADP + L-Glutamate5-semialdehyde  (cytosol)
   Genes: scaffold00003_82194_83342

4. (S)-4-Amino-5-oxopentanoate:NADP+ 5-oxidoreductase, EC 1.2.1.41
   NADPH + L-Glutamyl 1-phosphate → Phosphate + NADP + L-Glutamate1-semialdehyde  (cytosol)
   Genes: scaffold00003_82194_83342

5. proline oxidase, EC 1.5.1.2
   L-Proline + Ubiquinone-8 → H+ + 1-Pyrroline-5-carboxylate + Ubiquinol-8  (cytosol)
   Genes: scaffold00009_25119_24328

Subsystem: L-citrulline biosynthesis